Generated from BioCyc Pathway/Genome Database (eriwitt/HelpColForPTools): tetrapyrrole biosynthesis I (from glutamate)
Organism: an organism or community that the file does not name
5 reactions and 5 genes.

- an L-glutamyl-[tRNAGlu] + NADPH + H+ -> (S)-4-amino-5-oxopentanoate + NADP+ + a tRNAglu in the CCO-CYTOSOL. GLUTRNAREDUCT-RXN (EC 1.2.1.70), no gene assigned.
- (S)-4-amino-5-oxopentanoate -> 5-aminolevulinate in the CCO-CYTOSOL. (S)-4-Amino-5-oxopentanoate 4,5-aminomutase (EC 5.4.3.8), encoded by (Swol_0203) or (Swol_0694).
- 2 5-aminolevulinate -> H+ + 2 H2O + porphobilinogen in the CCO-CYTOSOL. 5-Aminolevulinate hydro-lyase(adding 5-aminolevulinate and (EC 4.2.1.24), encoded by Swol_0690.
- H2O + 4 porphobilinogen -> 4 ammonium + preuroporphyrinogen in the CCO-CYTOSOL. Porphobilinogen ammonia-lyase (polymerizing) (EC 2.5.1.61), encoded by Swol_0685.
- preuroporphyrinogen -> uroporphyrinogen-III + H2O in the CCO-CYTOSOL. Hydroxymethylbilane hydro-lyase(cyclizing) (EC 4.2.1.75), encoded by Swol_0687.

Genes: Swol_0203, Swol_0694, Swol_0687, Swol_0685, Swol_0690